# Cardiolipin Biosynthesis CL(i-12:0/i-18:0/i-17:0/a-17:0)[rac] (PW551094)

Organism: Mus musculus
Category: Metabolic
Propagated by homology from PW481089

## Reactions among these elements
1. Dihydroxyacetone phosphate + NADH => Glycerol 3-phosphate + NAD; enzyme: Glycerol-3-phosphate dehydrogenase [NAD(+)], cytoplasmic (Gpd1)
2. Isododecanoyl-CoA + Glycerol 3-phosphate => Coenzyme A + LysoPA(i-12:0/0:0); enzyme: Glycerol-3-phosphate acyltransferase
3. LysoPA(i-12:0/0:0) + Isooctadecanoyl-CoA => PA(i-12:0/i-18:0) + Coenzyme A; enzyme: 1-Acyl-sn-glycerol-3-phosphate acyltransferase epsilon
4. Cytidine triphosphate + PA(i-12:0/i-18:0) => Pyrophosphate + CDP-DG(i-12:0/i-18:0); enzyme: Phosphatidate cytidylyltransferase 2
5. CDP-DG(i-12:0/i-18:0) + Glycerol 3-phosphate => PGP(i-12:0/i-18:0) + Cytidine monophosphate; enzyme: CDP-diacylglycerol--glycerol-3-phosphate 3-phosphatidyltransferase, mitochondrial

## Proteins
Glycerol-3-phosphate dehydrogenase [NAD(+)], cytoplasmic (Gpd1, P13707); Glycerol-3-phosphate dehydrogenase [NAD(+)], cytoplasmic (Gpd1, Q5DTS5); 1-Acyl-sn-glycerol-3-phosphate acyltransferase epsilon (Agpat5, Q9D1E8); 1-acyl-sn-glycerol-3-phosphate acyltransferase epsilon (Agpat5, Q8CGN6); Phosphatidate cytidylyltransferase 2 (Cds2, Q99L43); Phosphatidate cytidylyltransferase 2 (Cds2, Q6NSU1); CDP-diacylglycerol--glycerol-3-phosphate 3-phosphatidyltransferase, mitochondrial (Pgs1, Q8BHF7); CDP-diacylglycerol--glycerol-3-phosphate 3-phosphatidyltransferase, mitochondrial (Pgs1, Q8R4R7); Phosphatidylglycerophosphatase and protein-tyrosine phosphatase 1 (Ptpmt1, Q66GT5); Phosphatidylglycerophosphatase and protein-tyrosine phosphatase 1 (Ptpmt1, Q9D622); Glycerol-3-phosphate acyltransferase; Cardiolipin synthase

## Genes in the diagram
Gpam, Crls1

## Metabolites
CDP-DG(i-12:0/i-18:0); CDP-DG(i-17:0/a-17:0); Coenzyme A; Cytidine monophosphate; Cytidine triphosphate; Dihydroxyacetone phosphate; Glycerol 3-phosphate; Hydrogen Ion; Isododecanoyl-CoA; Isooctadecanoyl-CoA; LysoPA(i-12:0/0:0); NAD; NADH; PA(i-12:0/i-18:0); PG(16:0/16:0); PGP(i-12:0/i-18:0); Phosphate; Pyrophosphate; Water

## Summary
Cardiolipin (CL) is an important component of the inner mitochondrial membrane where it constitutes about 20% of the total lipid composition. It is essential for the optimal function of numerous enzymes that are involved in mitochondrial energy metabolism (Wikipedia). Cardiolipin biosynthesis occurs mainly in the mitochondria, but there also exists an alternative synthesis route for CDP-diacylglycerol that takes place in the endoplasmic reticulum. This second route may supplement this pathway. All membrane-localized enzymes are coloured dark green in the image. First, dihydroxyacetone phosphate (or glycerone phosphate) from glycolysis is used by the cytosolic enzyme glycerol-3-phosphate dehydrogenase [NAD(+)] to synthesize sn-glycerol 3-phosphate. Second, the mitochondrial outer membrane enzyme glycerol-3-phosphate acyltransferase esterifies an acyl-group to the sn-1 position of sn-glycerol 3-phosphate to form 1-acyl-sn-glycerol 3-phosphate (lysophosphatidic acid or LPA). Third, the enzyme 1-acyl-sn-glycerol-3-phosphate acyltransferase converts LPA into phosphatidic acid (PA or 1,2-diacyl-sn-glycerol 3-phosphate) by esterifying an acyl-group to the sn-2 position of the glycerol backbone. PA is then transferred to the inner mitochondrial membrane to continue cardiolipin synthesis. Fourth, magnesium-dependent phosphatidate cytidylyltransferase catalyzes the conversion of PA into CDP-diacylglycerol. Fifth, CDP-diacylglycerol--glycerol-3-phosphate 3-phosphatidyltransferase synthesizes phosphatidylglycerophosphate (PGP). Sixth, phosphatidylglycerophosphatase and protein-tyrosine phosphatase dephosphorylates PGP to form phosphatidylglycerol (PG). Last, cardiolipin synthase catalyzes the synthesis of cardiolipin by transferring a phosphatidyl group from a second CDP-diacylglycerol to PG. It requires a divalent metal cation cofactor.